# Cardiolipin Biosynthesis CL(i-14:0/i-15:0/i-22:0/a-13:0)[rac] (PW539111)

Organism: Mus musculus
Category: Metabolic
Propagated by homology from PW450594

## Reactions among these elements
1. Dihydroxyacetone phosphate + NADH => Glycerol 3-phosphate + NAD; catalysed by Glycerol-3-phosphate dehydrogenase [NAD(+)], cytoplasmic (Gpd1)
2. Isotetradecanoyl-CoA + Glycerol 3-phosphate => Coenzyme A + LysoPA(i-14:0/0:0); catalysed by Glycerol-3-phosphate acyltransferase
3. LysoPA(i-14:0/0:0) + Isopentadecanoyl-CoA => PA(i-14:0/i-15:0) + Coenzyme A; catalysed by 1-Acyl-sn-glycerol-3-phosphate acyltransferase epsilon
4. Cytidine triphosphate + PA(i-14:0/i-15:0) => Pyrophosphate + CDP-DG(i-14:0/i-15:0); catalysed by Phosphatidate cytidylyltransferase 2
5. CDP-DG(i-14:0/i-15:0) + Glycerol 3-phosphate => PGP(i-14:0/i-15:0) + Cytidine monophosphate; catalysed by CDP-diacylglycerol--glycerol-3-phosphate 3-phosphatidyltransferase, mitochondrial

## Proteins
Glycerol-3-phosphate dehydrogenase [NAD(+)], cytoplasmic (Gpd1, P13707); Glycerol-3-phosphate dehydrogenase [NAD(+)], cytoplasmic (Gpd1, Q5DTS5); 1-Acyl-sn-glycerol-3-phosphate acyltransferase epsilon (Agpat5, Q9D1E8); 1-acyl-sn-glycerol-3-phosphate acyltransferase epsilon (Agpat5, Q8CGN6); Phosphatidate cytidylyltransferase 2 (Cds2, Q99L43); Phosphatidate cytidylyltransferase 2 (Cds2, Q6NSU1); CDP-diacylglycerol--glycerol-3-phosphate 3-phosphatidyltransferase, mitochondrial (Pgs1, Q8BHF7); CDP-diacylglycerol--glycerol-3-phosphate 3-phosphatidyltransferase, mitochondrial (Pgs1, Q8R4R7); Phosphatidylglycerophosphatase and protein-tyrosine phosphatase 1 (Ptpmt1, Q66GT5); Phosphatidylglycerophosphatase and protein-tyrosine phosphatase 1 (Ptpmt1, Q9D622); Glycerol-3-phosphate acyltransferase; Cardiolipin synthase

## Genes in the diagram
Gpam, Crls1

## Metabolites
CDP-DG(i-14:0/i-15:0); CDP-DG(i-22:0/a-13:0); Coenzyme A; Cytidine monophosphate; Cytidine triphosphate; Dihydroxyacetone phosphate; Glycerol 3-phosphate; Hydrogen Ion; Isopentadecanoyl-CoA; Isotetradecanoyl-CoA; LysoPA(i-14:0/0:0); NAD; NADH; PA(i-14:0/i-15:0); PG(16:0/16:0); PGP(i-14:0/i-15:0); Phosphate; Pyrophosphate; Water

## Description
Cardiolipin (CL) is an important component of the inner mitochondrial membrane where it constitutes about 20% of the total lipid composition. It is essential for the optimal function of numerous enzymes that are involved in mitochondrial energy metabolism (Wikipedia). Cardiolipin biosynthesis occurs mainly in the mitochondria, but there also exists an alternative synthesis route for CDP-diacylglycerol that takes place in the endoplasmic reticulum. This second route may supplement this pathway. All membrane-localized enzymes are coloured dark green in the image. First, dihydroxyacetone phosphate (or glycerone phosphate) from glycolysis is used by the cytosolic enzyme glycerol-3-phosphate dehydrogenase [NAD(+)] to synthesize sn-glycerol 3-phosphate. Second, the mitochondrial outer membrane enzyme glycerol-3-phosphate acyltransferase esterifies an acyl-group to the sn-1 position of sn-glycerol 3-phosphate to form 1-acyl-sn-glycerol 3-phosphate (lysophosphatidic acid or LPA). Third, the enzyme 1-acyl-sn-glycerol-3-phosphate acyltransferase converts LPA into phosphatidic acid (PA or 1,2-diacyl-sn-glycerol 3-phosphate) by esterifying an acyl-group to the sn-2 position of the glycerol backbone. PA is then transferred to the inner mitochondrial membrane to continue cardiolipin synthesis. Fourth, magnesium-dependent phosphatidate cytidylyltransferase catalyzes the conversion of PA into CDP-diacylglycerol. Fifth, CDP-diacylglycerol--glycerol-3-phosphate 3-phosphatidyltransferase synthesizes phosphatidylglycerophosphate (PGP). Sixth, phosphatidylglycerophosphatase and protein-tyrosine phosphatase dephosphorylates PGP to form phosphatidylglycerol (PG). Last, cardiolipin synthase catalyzes the synthesis of cardiolipin by transferring a phosphatidyl group from a second CDP-diacylglycerol to PG. It requires a divalent metal cation cofactor.